One carbon pool by folate in Limosilactobacillus reuteri
Subsystem of Lactobacillus reuteri strain 111f (Tjmoutinho/Lactobacillus), a genome-scale metabolic model of Limosilactobacillus reuteri. It holds 9 reactions and 6 genes.
The model file names no subsystems; reactions are grouped by the subsystem or pathway that their identifiers have in BiGG, VMH, KEGG or MetaCyc, so a group may be only a fragment of its pathway.

1. 5,10-methylenetetrahydrofolate:NADP+ oxidoreductase (rxn00907_c), EC 1.5.1.5
   NADP + 5-10-Methylenetetrahydrofolate <-> NADPH + 5-10-Methenyltetrahydrofolate  (cytosol)
   Genes: 1598_._334_._peg_._1471 and 1598_._334_._peg_._1471

2. 5,10-Methenyltetrahydrofolate 5-hydrolase(decyclizing) (rxn01211_c), EC 3.5.4.9
   H2O + 5-10-Methenyltetrahydrofolate <-> H+ + 10-Formyltetrahydrofolate  (cytosol)
   Genes: 1598_._334_._peg_._2002 or (1598_._334_._peg_._1471 and 1598_._334_._peg_._1471)

3. Formate:tetrahydrofolate ligase (ADP-forming) (rxn00690_c), EC 6.3.4.3
   ATP + Formate + Tetrahydrofolate <-> ADP + Phosphate + 10-Formyltetrahydrofolate  (cytosol)
   Genes: 1598_._334_._peg_._2002

4. rxn03005 (rxn03005_c), EC 2.1.2.2
   2 H+ + Tetrahydrofolate + N-Formyl-GAR <-> H2O + 5-10-Methenyltetrahydrofolate + GAR  (cytosol)
   Genes: 1598_._334_._peg_._1990

5. S-Aminomethyldihydrolipoylprotein:(6S)-tetrahydrofolate aminomethyltransferase (ammonia-forming) (rxn01652_c), EC 2.1.2.10
   H2O + 5-10-Methenyltetrahydrofolate <-> H+ + 5-Formyltetrahydrofolate  (cytosol)
   Genes: 1598_._334_._peg_._1990

6. 5-Formyltetrahydrofolate:L-glutamate N-formiminotransferase (rxn02283_c), EC 2.1.2.5
   L-Glutamate + 5-Formyltetrahydrofolate <-> H+ + Tetrahydrofolate + N-Formyl-L-glutamate  (cytosol)
   Genes: 1598_._334_._peg_._1483

7. 5,6,7,8-Tetrahydrofolate:NADP+ oxidoreductase (rxn00686_c), EC 1.5.1.3
   NADP + Tetrahydrofolate <-> NADPH + H+ + Dihydrofolate  (cytosol)
   Genes: 1598_._334_._peg_._1637

8. Dihydrofolate:NADP+ oxidoreductase (rxn01602_c), EC 1.5.1.3
   NADP + Dihydrofolate <-> NADPH + H+ + Folate  (cytosol)
   Genes: 1598_._334_._peg_._1637

9. 5-Formyltetrahydrofolate cyclo-ligase (ADP-forming) (rxn01653_c), EC 6.3.3.2
   ATP + 5-Formyltetrahydrofolate -> ADP + Phosphate + 5-10-Methenyltetrahydrofolate  (cytosol)
   Genes: 1598_._334_._peg_._933